Lactobacillus crispatus strain VMC6 (Tjmoutinho/Lactobacillus): Reactions with no subsystem (part 2 of 2)
Organism: Lactobacillus crispatus
244 reactions and 189 genes.

119. lactate oxidation (rxn08792_c), EC 1.1.2.3
   L-Lactate + Ubiquinone-8 -> Pyruvate + Ubiquinol-8  (cytosol)
   Genes: 47770_._30_._peg_._2157 or 47770_._30_._peg_._276 or 47770_._30_._peg_._324

120. Biuret amidohydrolase (rxn03848_c), EC 3.5.1.84
   H2O + H+ + Biuret <-> CO2 + NH3 + Urea  (cytosol)
   Genes: 47770_._30_._peg_._354 or 47770_._30_._peg_._632

121. Undecaprenyl-diphospho-N-acetylmuramoyl-(N-acetylglucosamine)- (rxn03406_c), EC 6.3.1.2
   ATP + NH3 + Undecaprenyl-diphospho-N-acetylmuramoyl-(N-acetylglucosamine)-L-alanyl-D-glutamyl-L-lysyl-D-alanyl-D-alanine -> ADP + Phosphate + H+ + Undecaprenyl-diphospho-N-acetylmuramoyl-(N-acetylglucosamine)-L-alanyl-D-glutaminyl-L-lysyl-D-alanyl-D-alanine  (cytosol)
   Genes: 47770_._30_._peg_._1450

122. guanylate kinase (GMP:dATP) (rxn09562_c)
   H+ + dATP + GMP <-> GDP + dADP  (cytosol)
   Genes: 47770_._30_._peg_._37

123. rxn03282 (rxn03282_c), EC 1.1.1.1
   NAD + 5beta-Cholestane-3alpha,7alpha,26-triol <-> NADH + H+ + 3alpha,7alpha-Dihydroxy-5beta-cholestan-26-al  (cytosol)
   Genes: 47770_._30_._peg_._1150 or 47770_._30_._peg_._1180 or 47770_._30_._peg_._1181 or 47770_._30_._peg_._2362

124. Isomaltose 6-alpha-D-glucanohydrolase (rxn01259_c), EC 3.2.1.10
   H2O + Brachiose -> 2 D-Glucose  (cytosol)
   Genes: 47770_._30_._peg_._2414

125. RNA transcription (rxn13784_c)
   -> RNA transcription  (cytosol)
   Genes: (47770_._30_._peg_._1062 or 47770_._30_._peg_._2187) and (47770_._30_._peg_._1586 or 47770_._30_._peg_._1955) and 47770_._30_._peg_._1831 and 47770_._30_._peg_._1868 and 47770_._30_._peg_._2188 and 47770_._30_._peg_._365 and 47770_._30_._peg_._444 and 47770_._30_._peg_._68 and 47770_._30_._peg_._69

126. CDP-diacylglycerol synthetase (n-C12:0) (rxn08306_c), EC 2.7.7.41
   CTP + 1,2-didodecanoyl-sn-glycerol 3-phosphate <-> PPi + H+ + CDP-1,2-didodecanoylglycerol  (cytosol)
   Genes: 47770_._30_._peg_._1836

127. alpha-D-Hexose 1-phosphate 1,6-phosphomutase (rxn02379_c), EC 5.4.2.2
   alpha-D-Hexose 1-phosphate <-> alpha-D-Hexose 6-phosphate  (cytosol)
   Genes: 47770_._30_._peg_._2411

128. formaldehyde:NAD+ oxidoreductase (mycothiol-formylating) (rxn03618_c), EC 1.2.1.-, 1.2.1.66
   NAD + Formaldehyde + Mycothiol <-> NADH + H+ + S-Formylmycothiol  (cytosol)
   Genes: 47770_._30_._peg_._604

129. Acetyl-CoA:maltose O-acetyltransferase (rxn01133_c), EC 2.3.1.79
   Acetyl-CoA + Maltose -> CoA + Acetyl-maltose  (cytosol)
   Genes: 47770_._30_._peg_._1930

130. aminopeptidase (rxn12643_c), EC 3.4.13.18
   H2O + Ala-Leu -> L-Alanine + L-Leucine  (cytosol)
   Genes: 47770_._30_._peg_._2195 or 47770_._30_._peg_._26

131. isotetradecanoyl-lipoteichoic acid synthesis (n=24), linked, unsubstituted (rxn10294_c), EC 2.7.8.12
   24 CDPglycerol + Diglucosyl-1,2 diisotetradecanoylglycerol <-> 24 CMP + 24 H+ + Isotetradecanoyllipoteichoic acid (n=24), linked, unsubstituted  (cytosol)
   Genes: 47770_._30_._peg_._1894

132. isotetradecanoyl-lipoteichoic acid synthesis (n=24), unlinked, D-alanine substituted (rxn10321_c)
   24 ATP + 24 D-Alanine + Isotetradecanoyllipoteichoic acid (n=24), linked, unsubstituted -> 24 PPi + 24 AMP + 48 H+ + Isotetradecanoyllipoteichoic acid (n=24), linked, D-alanine substituted  (cytosol)
   Genes: 47770_._30_._peg_._1986 or 47770_._30_._peg_._773

133. isotetradecanoyl-lipoteichoic acid synthesis (n=24), linked, glucose substituted (rxn10303_c), EC 2.4.1.52
   24 UDP-glucose + Isotetradecanoyllipoteichoic acid (n=24), linked, unsubstituted <-> 24 UDP + Isotetradecanoyllipoteichoic acid (n=24), linked, glucose substituted  (cytosol)
   Genes: 47770_._30_._peg_._1899

134. Secondary_alcohol:NAD+ oxidoreductase (rxn05872_c), EC 1.1.1.1
   NAD + Secondary alcohol <-> NADH + H+ + Ketone  (cytosol)
   Genes: 47770_._30_._peg_._1150 or 47770_._30_._peg_._1180 or 47770_._30_._peg_._1181 or 47770_._30_._peg_._2362

135. Protein biosynthesis (rxn13782_c)
   -> Protein biosynthesis  (cytosol)
   Genes: (47770_._30_._peg_._1086 or 47770_._30_._peg_._1087 or 47770_._30_._peg_._1088 or 47770_._30_._peg_._2445) and (47770_._30_._peg_._221 or 47770_._30_._peg_._378) and 47770_._30_._peg_._1160 and 47770_._30_._peg_._1273 and 47770_._30_._peg_._1296 and 47770_._30_._peg_._1311 and 47770_._30_._peg_._1389 and 47770_._30_._peg_._1457 and 47770_._30_._peg_._1554 and 47770_._30_._peg_._1577 and 47770_._30_._peg_._1583 and 47770_._30_._peg_._1584 and 47770_._30_._peg_._1611 and 47770_._30_._peg_._1841 and 47770_._30_._peg_._1854 and 47770_._30_._peg_._1857 and 47770_._30_._peg_._1884 and 47770_._30_._peg_._1885 and 47770_._30_._peg_._1886 and 47770_._30_._peg_._2034 and 47770_._30_._peg_._2036 and 47770_._30_._peg_._2038 and 47770_._30_._peg_._2190 and 47770_._30_._peg_._2191 and 47770_._30_._peg_._2287 and 47770_._30_._peg_._2297 and 47770_._30_._peg_._2307 and 47770_._30_._peg_._2339 and 47770_._30_._peg_._24 and 47770_._30_._peg_._25 and 47770_._30_._peg_._2559 and 47770_._30_._peg_._2564 and 47770_._30_._peg_._2580 and 47770_._30_._peg_._270 and 47770_._30_._peg_._282 and 47770_._30_._peg_._286 and 47770_._30_._peg_._321 and 47770_._30_._peg_._322 and 47770_._30_._peg_._358 and 47770_._30_._peg_._359 and 47770_._30_._peg_._364 and 47770_._30_._peg_._366 and 47770_._30_._peg_._367 and 47770_._30_._peg_._368 and 47770_._30_._peg_._372 and 47770_._30_._peg_._373 and 47770_._30_._peg_._374 and 47770_._30_._peg_._375 and 47770_._30_._peg_._376 and 47770_._30_._peg_._377 and 47770_._30_._peg_._379 and 47770_._30_._peg_._380 and 47770_._30_._peg_._381 and 47770_._30_._peg_._382 and 47770_._30_._peg_._383 and 47770_._30_._peg_._384 and 47770_._30_._peg_._385 and 47770_._30_._peg_._386 and 47770_._30_._peg_._387 and 47770_._30_._peg_._388 and 47770_._30_._peg_._389 and 47770_._30_._peg_._390 and 47770_._30_._peg_._391 and 47770_._30_._peg_._392 and 47770_._30_._peg_._40 and 47770_._30_._peg_._427 and 47770_._30_._peg_._443 and 47770_._30_._peg_._48 and 47770_._30_._peg_._512 and 47770_._30_._peg_._513 and 47770_._30_._peg_._621 and 47770_._30_._peg_._622 and 47770_._30_._peg_._734 and 47770_._30_._peg_._811 and 47770_._30_._peg_._812

136. CDP-diacylglycerol synthetase (n-C16:1) (rxn08310_c), EC 2.7.7.41
   CTP + 1,2-dihexadec-9-enoyl-sn-glycerol 3-phosphate <-> PPi + H+ + CDP-1,2-dihexadec-9-enoylglycerol  (cytosol)
   Genes: 47770_._30_._peg_._1836

137. anteisopentadecanoyl-phosphatidate cytidylyltransferase (rxn10224_c), EC 2.7.7.41
   CTP + 1,2-dianteisopentadecanoyl-sn-glycerol 3-phosphate <-> PPi + H+ + CDP-1,2-dianteisopentadecanoylglycerol  (cytosol)
   Genes: 47770_._30_._peg_._1836

138. Maltodextrin glucosidase (dextrin) (rxn09989_c)
   5 H2O + Dextrin -> 6 D-Glucose  (cytosol)
   Genes: 47770_._30_._peg_._2414

139. UDPglucosamine 4-epimerase (rxn02737_c), EC 5.1.3.16
   UDP-glucosamine <-> UDP-galactosamine  (cytosol)
   Genes: 47770_._30_._peg_._598

140. Arbutin 6-phosphate glucohydrolase (rxn08025_c), EC 3.2.1.86
   H2O + Arbutin-6P <-> D-glucose-6-phosphate + Quinol  (cytosol)
   Genes: 47770_._30_._peg_._1221 or 47770_._30_._peg_._969

141. 6-phospho-beta-glucosidase (rxn09992_c)
   H2O + Salicin-6P -> D-glucose-6-phosphate + Saligenin  (cytosol)
   Genes: 47770_._30_._peg_._1221 or 47770_._30_._peg_._969

142. citrate oxaloacetate-lyase (forming acetate from the pro-S carboxymethyl group of citrate) (rxn00265_c), EC 4.1.3.6
   Citrate <-> Acetate + Oxaloacetate  (cytosol)
   Genes: 47770_._30_._peg_._2164 or 47770_._30_._peg_._2165 or 47770_._30_._peg_._2163

143. ATP:erythritol 4-phosphotransferase (rxn01754_c), EC 2.7.1.27
   ATP + Phycite <-> ADP + D-Erythritol 4-phosphate  (cytosol)
   Genes: 47770_._30_._peg_._2366

144. rxn04132 (rxn04132_c)
   H2O + 5-Hydroxyisourate -> CO2 + H+ + (R)-Allantoin  (cytosol)

145. L-Lactate dehydrogenase (menaquinone) (rxn08793_c), EC 1.1.2.3
   L-Lactate + Menaquinone 8 -> Pyruvate + Menaquinol 8  (cytosol)
   Genes: 47770_._30_._peg_._2157 or 47770_._30_._peg_._276 or 47770_._30_._peg_._324

146. anteisopentadecanoyl-lipoteichoic acid synthesis (n=24), linked, unsubstituted (rxn10296_c), EC 2.7.8.12
   24 CDPglycerol + Diglucosyl-1,2 dianteisopentadecanoylglycerol <-> 24 CMP + 24 H+ + Anteisopentadecanoyllipoteichoic acid (n=24), linked, unsubstituted  (cytosol)
   Genes: 47770_._30_._peg_._1894

147. anteisopentadecanoyl-lipoteichoic acid synthesis (n=24), linked, glucose substituted (rxn10305_c), EC 2.4.1.52
   24 UDP-glucose + Anteisopentadecanoyllipoteichoic acid (n=24), linked, unsubstituted <-> 24 UDP + Anteisopentadecanoyllipoteichoic acid (n=24), linked, glucose substituted  (cytosol)
   Genes: 47770_._30_._peg_._1899

148. anteisopentadecanoyl-lipoteichoic acid synthesis (n=24), unlinked, D-alanine substituted (rxn10323_c)
   24 ATP + 24 D-Alanine + Anteisopentadecanoyllipoteichoic acid (n=24), linked, unsubstituted -> 24 PPi + 24 AMP + 47 H+ + Anteisopentadecanoyllipoteichoic acid (n=24), linked, D-alanine substituted  (cytosol)
   Genes: 47770_._30_._peg_._1986 or 47770_._30_._peg_._773

149. ATP:protein-L-histidine N(pi)-phosphotransferase (rxn06197_c), EC 2.7.13.1
   ATP + Protein histidine <-> ADP + H+ + Protein N-pros-phosphohistidine  (cytosol)
   Genes: 47770_._30_._peg_._1662 or 47770_._30_._peg_._210 or 47770_._30_._peg_._2416

150. CDP-diacylglycerol synthetase (n-C18:1) (rxn08312_c), EC 2.7.7.41
   CTP + 1,2-dioctadec-11-enoyl-sn-glycerol 3-phosphate <-> PPi + H+ + CDP-1,2-dioctadec-11-enoylglycerol  (cytosol)
   Genes: 47770_._30_._peg_._1836

151. rxn06750 (rxn06750_c), EC 2.4.99.8
   CMP-N-acetylneuraminate + GM2 <-> CMP + H+ + GD2  (cytosol)
   Genes: 47770_._30_._peg_._33

152. CDP-diacylglycerol synthetase (n-C16:0) (rxn08309_c), EC 2.7.7.41
   CTP + 1,2-dihexadecanoyl-sn-glycerol 3-phosphate <-> PPi + H+ + CDP-1,2-dihexadecanoylglycerol  (cytosol)
   Genes: 47770_._30_._peg_._1836

153. [Protein]-L-serine epimerase (rxn06870_c), EC 5.1.1.16
   Protein serine <-> [Protein]-D-serine  (cytosol)
   Genes: 47770_._30_._peg_._1397

154. ADP:D-ribose-5-phosphate adenylyltransferase (rxn00773_c), EC 2.7.7.35
   ADP + ribose-5-phosphate <-> Phosphate + ADPribose  (cytosol)
   Genes: 47770_._30_._peg_._1901

155. isopentadecanoyl-lipoteichoic acid synthesis (n=24), linked, unsubstituted (rxn10295_c), EC 2.7.8.12
   24 CDPglycerol + Diglucosyl-1,2 diisopentadecanoylglycerol <-> 24 CMP + 24 H+ + Isopentadecanoyllipoteichoic acid (n=24), linked, unsubstituted  (cytosol)
   Genes: 47770_._30_._peg_._1894

156. isopentadecanoyl-lipoteichoic acid synthesis (n=24), linked, glucose substituted (rxn10304_c), EC 2.4.1.52
   24 UDP-glucose + Isopentadecanoyllipoteichoic acid (n=24), linked, unsubstituted <-> 24 UDP + Isopentadecanoyllipoteichoic acid (n=24), linked, glucose substituted  (cytosol)
   Genes: 47770_._30_._peg_._1899

157. isopentadecanoyl-lipoteichoic acid synthesis (n=24), unlinked, D-alanine substituted (rxn10322_c)
   24 ATP + 24 D-Alanine + Isopentadecanoyllipoteichoic acid (n=24), linked, unsubstituted -> 24 PPi + 24 AMP + 48 H+ + Isopentadecanoyllipoteichoic acid (n=24), linked, D-alanine substituted  (cytosol)
   Genes: 47770_._30_._peg_._1986 or 47770_._30_._peg_._773

158. CMP-N-acetylneuraminate:alpha-N-acetylneuraminyl-2,3-beta-D-galactoside alpha-2,8-N-acetylneuraminyltransferase (rxn06728_c), EC 2.4.99.8
   CMP-N-acetylneuraminate + alpha-N-Acetylneuraminyl-2,3-beta-D-galactosyl-R <-> CMP + H+ + alpha-N-Acetylneuraminyl-2,8-alpha-N-acetylneuraminyl-2,3-beta-D- galactosyl-R  (cytosol)
   Genes: 47770_._30_._peg_._33

159. S-Methyl-3-phospho-1-thio-D-glycerate phosphohydrolase (rxn03002_c), EC 3.1.3.14
   H2O + S-Methyl-3-phospho-1-thio-D-glycerate <-> Phosphate + H+ + S-Methyl-1-thio-D-glycerate  (cytosol)
   Genes: 47770_._30_._peg_._307

160. Lysolecithin 2,3-acylmutase (rxn02391_c), EC 5.4.1.1
   3-Lysolecithin <-> 2-Lysolecithin  (cytosol)
   Genes: 47770_._30_._peg_._1213

161. isopentadecanoyl-phosphatidate cytidylyltransferase (rxn10223_c), EC 2.7.7.41
   CTP + 1,2-diisopentadecanoyl-sn-glycerol 3-phosphate <-> PPi + H+ + CDP-1,2-diisopentadecanoylglycerol  (cytosol)
   Genes: 47770_._30_._peg_._1836

162. 6-phospho-beta-D-glucosyl-(1->4)-D-glucose 6-phosphoglucohydrolase (rxn00608_c), EC 3.2.1.86
   H2O + cellobiose 6-phoshate -> D-Glucose + D-glucose-6-phosphate  (cytosol)
   Genes: (47770_._30_._peg_._1221 or 47770_._30_._peg_._969) or (47770_._30_._peg_._1221 or 47770_._30_._peg_._969)

163. myristoyl-lipoteichoic acid synthesis (n=24), linked, unsubstituted (rxn10290_c), EC 2.7.8.12
   24 CDPglycerol + Diglucosyl-1,2 dimyristoylglycerol <-> 24 CMP + 24 H+ + Myristoyllipoteichoic acid (n=24), linked, unsubstituted  (cytosol)
   Genes: 47770_._30_._peg_._1894

164. myristoyl-lipoteichoic acid synthesis (n=24), unlinked, D-alanine substituted (rxn10317_c)
   24 ATP + 24 D-Alanine + Myristoyllipoteichoic acid (n=24), linked, unsubstituted -> 24 PPi + 24 AMP + 50 H+ + Myristoyllipoteichoic acid (n=24), linked, D-alanine substituted  (cytosol)
   Genes: 47770_._30_._peg_._1986 or 47770_._30_._peg_._773

165. myristoyl-lipoteichoic acid synthesis (n=24), linked, glucose substituted (rxn10299_c), EC 2.4.1.52
   24 UDP-glucose + Myristoyllipoteichoic acid (n=24), linked, unsubstituted <-> 24 UDP + Myristoyllipoteichoic acid (n=24), linked, glucose substituted  (cytosol)
   Genes: 47770_._30_._peg_._1899

166. Undecaprenyl-diphospho-N-acetylmuramoyl-(N-acetylglucosamine)- (rxn03409_c), EC 6.3.1.2
   ATP + NH3 + Undecaprenyl-diphospho-N-acetylmuramoyl--N-acetylglucosamine-L-ala-D-glu-meso-2-6-diaminopimeloyl-D-ala-D-ala -> ADP + Phosphate + H+ + Undecaprenyl-diphospho-N-acetylmuramoyl-(N-acetylglucosamine)-L-alanyl-D-glutaminyl-meso-2,6-diaminopimeloyl-D-alanyl-D-alanine  (cytosol)
   Genes: 47770_._30_._peg_._1450

167. CDP-glycerol:poly(glycerophosphate) glycerophosphotransferase (rxn10192_c), EC 2.7.8.12
   45 CDPglycerol + N-Acetyl-beta-D-mannosaminyl-1,4-N-acetyl-D- glucosaminyldiphosphoundecaprenol <-> 45 CMP + 45 H+ + Prenol-45n teichoic acid  (cytosol)
   Genes: 47770_._30_._peg_._1894 and 47770_._30_._peg_._1894

168. Poly(glycerol-phosphate) alpha-glucosyltransferase (rxn10193_c), EC 2.4.1.52
   45 UDP-glucose + Prenol-45n teichoic acid <-> 45 UDP + Prenol-45n teichoic acid-glucose substituted  (cytosol)
   Genes: 47770_._30_._peg_._1899

169. D-alanine-poly(phosphoribitol) ligase (rxn10191_c), EC 6.1.1.13
   45 ATP + 45 D-Alanine + Prenol-45n teichoic acid -> 45 PPi + 45 AMP + 90 H+ + Prenol-45n teichoic acid-alanine substituted  (cytosol)
   Genes: (47770_._30_._peg_._1986 or 47770_._30_._peg_._773) and (47770_._30_._peg_._1988 or 47770_._30_._peg_._772) and (47770_._30_._peg_._1989 or 47770_._30_._peg_._771)

170. adenylate kinase (Inorganic triphosphate) (rxn10052_c)
   AMP + Triphosphate <-> ADP + PPi  (cytosol)
   Genes: 47770_._30_._peg_._370

171. rxn04133 (rxn04133_c)
   H2O + 5-Hydroxyisourate -> CO2 + H+ + Allantoin  (cytosol)

172. palmitoyl-lipoteichoic acid synthesis (n=24), linked, unsubstituted (rxn10289_c), EC 2.7.8.12
   24 CDPglycerol + Diglucosyl-1,2 dipalmitoylglycerol <-> 24 CMP + 24 H+ + Palmitoyllipoteichoic acid (n=24), linked, unsubstituted  (cytosol)
   Genes: 47770_._30_._peg_._1894

173. palmitoyl-lipoteichoic acid synthesis (n=24), linked, glucose substituted (rxn10298_c), EC 2.4.1.52
   24 UDP-glucose + Palmitoyllipoteichoic acid (n=24), linked, unsubstituted <-> 24 UDP + Palmitoyllipoteichoic acid (n=24), linked, glucose substituted  (cytosol)
   Genes: 47770_._30_._peg_._1899

174. palmitoyl-lipoteichoic acid synthesis (n=24), unlinked, D-alanine substituted (rxn10316_c)
   24 ATP + 24 D-Alanine + Palmitoyllipoteichoic acid (n=24), linked, unsubstituted -> 24 PPi + 24 AMP + 48 H+ + Palmitoyllipoteichoic acid (n=24), linked, D-alanine substituted  (cytosol)
   Genes: 47770_._30_._peg_._1986 or 47770_._30_._peg_._773

175. hydrogen peroxide reductase (thioredoxin) (rxn09296_c), EC 1.11.1.-
   H2O2 + trdrd -> 2 H2O + trdox  (cytosol)
   Genes: Thioredoxin

176. rxn06759 (rxn06759_c), EC 2.4.99.8
   CMP-N-acetylneuraminate + GM1 <-> CMP + H+ + GD1b  (cytosol)
   Genes: 47770_._30_._peg_._33

177. CDP-diacylglycerol synthetase (n-C14:0) (rxn08307_c), EC 2.7.7.41
   CTP + 1,2-ditetradecanoyl-sn-glycerol 3-phosphate <-> PPi + H+ + CDP-1,2-ditetradecanoylglycerol  (cytosol)
   Genes: 47770_._30_._peg_._1836

178. TECA4S (rxn10197_c)
   H2O + 30 UDP-glucose + 30 UDP-N-acetyl-D-galactosamine -> 30 UDP + 30 H+ + 30 UMP + tcam  (cytosol)

179. cob(II)yrinic acid a,c-diamide reductase (rxn10482_c)
   NAD + H+ + 2 Cob(I)yrinate diamide -> NADH + 2 Cob(II)yrinate diamide  (cytosol)

180. S-adenosylmethione:2-demthylmenaquinone methyltransferase (menaquinone 7) (rxn13661_c)
   S-Adenosyl-homocysteine + H+ + Menaquinone 7 -> S-Adenosyl-L-methionine + 2dmmq7  (cytosol)

181. 1,4-dihydroxy-2-naphthoate octaprenyltransferase (rxn05267_c)
   NADH + CO2 + PPi + H+ + 2dmmq7 -> NAD + 1-4-Dihydroxy-2-naphthoate + all-trans-Heptaprenyl diphosphate  (cytosol)

182. rxn12008 (rxn12008_c), EC 2.5.1.-
   Isopentenyldiphosphate + all-trans-Heptaprenyl diphosphate -> PPi + H+ + Farnesylfarnesylgeraniol  (cytosol)

183. 2-octaprenylphenol hydroxylase (rxn12225_c)
   O2 + 2 2-Octaprenylphenol -> 2 2-Octaprenyl-6-hydroxyphenol  (cytosol)

184. trans-hexaprenyltranstransferase (rxn03891_c), EC 2.5.1.-, 2.5.1.30
   Isopentenyldiphosphate + all-trans-Hexaprenyl diphosphate -> PPi + H+ + all-trans-Heptaprenyl diphosphate  (cytosol)

185. precorrin-6Y C5,15-methyltransferase (decarboxylating) (rxn04051_c), EC 2.1.1.132
   CO2 + 2 S-Adenosyl-homocysteine + H+ + Cobalt-precorrin 8 -> 2 S-Adenosyl-L-methionine + Cobalt-precorrin 6B  (cytosol)

186. Cobalt-precorrin-2 C(20)-methyltransferase (rxn04046_c), EC 2.1.1.151
   S-Adenosyl-homocysteine + Cobalt-precorrin 3 -> S-Adenosyl-L-methionine + 2 H+ + Cobalt-precorrin 2  (cytosol)

187. 2-octaprenyl-6-methoxyphenol hydroxylase (rxn12224_c)
   O2 + 2-Octaprenyl-6-methoxyphenol -> H2O + 2-Octaprenyl-6-methoxy-1,4-benzoquinone  (cytosol)

188. Lysophospholipase L1 (2-acylglycerophosphoglycerol, n-C18:0) (periplasm) (rxn08815_c), EC 3.1.1.5
   H+ + ocdca + Glycerophosphoglycerol -> H2O + 1-Acyl-sn-glycero-3-phosphoglycerol octadecanoyl  (cytosol)

189. Phospholipase A2 (phosphatidylglycerol, n-C18:0) (periplasm) (rxn09163_c), EC 3.1.1.4
   H+ + ocdca + 1-Acyl-sn-glycero-3-phosphoglycerol octadecanoyl -> H2O + Phosphatidylglycerol dioctadecanoyl  (cytosol)

190. stearoyl-cardiolipin synthase (rxn10336_c)
   2 Phosphatidylglycerol dioctadecanoyl -> Glycerol + Stearoylcardiolipin (B. subtilis)  (cytosol)

191. precorrin-5 C1-methyltransferase (rxn04049_c), EC 2.1.1.-
   S-Adenosyl-homocysteine + H+ + Acetaldehyde + Cobalt-precorrin 6 -> H2O + S-Adenosyl-L-methionine + Cobalt-precorrin 5  (cytosol)

192. 11-methyl-3-oxo-dodecanoyl-ACP:NADP+ oxidoreductase (rxn05397_c), EC 1.1.1.0
   NADPH + H+ + 11-methyl-3-oxo-dodecanoyl-ACP -> NADP + 11-methyl-3-hydroxy-dodecanoyl-ACP  (cytosol)

193. 11-methyl-3-hydroxy-dodecanoyl-ACP hydro-lyase (rxn05398_c), EC 4.2.1.0
   11-methyl-3-hydroxy-dodecanoyl-ACP -> H2O + 11-methyl-trans-dodec-2-enoyl-ACP  (cytosol)

194. 11-methyl-trans-dodec-2-enoyl-ACP:NADP+ oxidoreductase (A-specific) (rxn05399_c), EC 1.3.1.0
   NADPH + H+ + 11-methyl-trans-dodec-2-enoyl-ACP -> NADP + 11-methyl-dodecanoyl-ACP  (cytosol)

195. 11-methyl-dodecanoyl-ACP:malonyl-[acyl-carrier-protein] C-acyltransferase (decarboxylating) (rxn05400_c), EC 2.3.1.0
   Malonyl-acyl-carrierprotein- + 11-methyl-dodecanoyl-ACP -> CO2 + ACP + 13-methyl-3-oxo-tetra-decanoyl-ACP  (cytosol)

196. 2-methylbutanoyl-CoA:[acyl-carrier-protein] transferase (rxn05358_c), EC 2.3.1.0
   2-Methylbutyryl-CoA + ACP -> CoA + H+ + 2-methylbutyryl-ACP  (cytosol)

197. 4-methyl-3-oxo-hexanoyl-ACP:malonyl-[acyl-carrier-protein] C-acyltransferase (decarboxylating) (rxn05359_c), EC 2.3.1.0
   Malonyl-acyl-carrierprotein- + 2-methylbutyryl-ACP -> CO2 + ACP + 4-methyl-3-oxo-hexanoyl-ACP  (cytosol)

198. Fatty acid biosynthesis (n-C18:0) (rxn10954_c)
   8 H2O + 16 NADP + 7 CO2 + 7 ACP + Octadecanoyl-ACP -> 16 NADPH + 15 H+ + Acetoacetyl-ACP + 7 Malonyl-acyl-carrierprotein-  (cytosol)

199. 12-methyl-tetra-decanoyl-ACP:malonyl-[acyl-carrier-protein] C-acyltransferase (decarboxylating) (rxn05379_c), EC 2.3.1.0
   Malonyl-acyl-carrierprotein- + 12-methyl-tetra-decanoyl-ACP -> CO2 + ACP + 14-methyl-3-oxo-hexa-decanoyl-ACP  (cytosol)

200. 3-methylbutanoyl-CoA:[acyl-carrier-protein] transferase (rxn05383_c), EC 2.3.1.0
   Isovaleryl-CoA + ACP -> CoA + H+ + isovaleryl-ACP  (cytosol)

201. 3-methylbutanoyl-ACP:malonyl-[acyl-carrier-protein] C-acyltransferase (decarboxylating) (rxn05384_c), EC 2.3.1.0
   Malonyl-acyl-carrierprotein- + isovaleryl-ACP -> CO2 + ACP + 5-methyl-3-oxo-hexanoyl-ACP  (cytosol)

202. 5-methyl-3-oxo-hexanoyl-ACP:NADP+ oxidoreductase (rxn05385_c), EC 1.1.1.0
   NADPH + H+ + 5-methyl-3-oxo-hexanoyl-ACP -> NADP + 5-methyl-3-hydroxy-hexanoyl-ACP  (cytosol)

203. 5-methyl-3-hydroxy-hexanoyl-ACP hydro-lyase (rxn05386_c), EC 4.2.1.0
   5-methyl-3-hydroxy-hexanoyl-ACP -> H2O + 5-methyl-trans-hex-2-enoyl-ACP  (cytosol)

204. 5-methyl-trans-hex-2-enoyl-ACP:NADP+ oxidoreductase (A-specific) (rxn05387_c), EC 1.3.1.0
   NADPH + H+ + 5-methyl-trans-hex-2-enoyl-ACP -> NADP + 5-methyl-hexanoyl-ACP  (cytosol)

205. 5-methyl-hexanoyl-ACP:malonyl-[acyl-carrier-protein] C-acyltransferase (decarboxylating) (rxn05388_c), EC 2.3.1.0
   Malonyl-acyl-carrierprotein- + 5-methyl-hexanoyl-ACP -> CO2 + ACP + 7-methyl-3-oxo-octanoyl-ACP  (cytosol)

206. 7-methyl-3-oxo-octanoyl-ACP:NADP+ oxidoreductase (rxn05389_c), EC 1.1.1.0
   NADPH + H+ + 7-methyl-3-oxo-octanoyl-ACP -> NADP + 7-methyl-3-hydroxy-octanoyl-ACP  (cytosol)

207. 7-methyl-3-hydroxy-octanoyl-ACP hydro-lyase (rxn05390_c), EC 4.2.1.0
   7-methyl-3-hydroxy-octanoyl-ACP -> H2O + 7-methyl-trans-oct-2-enoyl-ACP  (cytosol)

208. 7-methyl-trans-oct-2-enoyl-ACP:NADP+ oxidoreductase (A-specific) (rxn05391_c), EC 1.3.1.0
   NADPH + H+ + 7-methyl-trans-oct-2-enoyl-ACP -> NADP + 7-methyl-octanoyl-ACP  (cytosol)

209. 7-methyl-octanoyl-ACP:malonyl-[acyl-carrier-protein] C-acyltransferase (decarboxylating) (rxn05392_c), EC 2.3.1.0
   Malonyl-acyl-carrierprotein- + 7-methyl-octanoyl-ACP -> CO2 + ACP + 9-methyl-3-oxo-decanoyl-ACP  (cytosol)

210. 9-methyl-3-oxo-decanoyl-ACP:NADP+ oxidoreductase (rxn05393_c), EC 1.1.1.0
   NADPH + H+ + 9-methyl-3-oxo-decanoyl-ACP -> NADP + 9-methyl-3-hydroxy-decanoyl-ACP  (cytosol)

211. 9-methyl-3-hydroxy-decanoyl-ACP hydro-lyase (rxn05394_c), EC 4.2.1.0
   9-methyl-3-hydroxy-decanoyl-ACP -> H2O + 9-methyl-trans-dec-2-enoyl-ACP  (cytosol)

212. 9-methyl-trans-dec-2-enoyl-ACP:NADP+ oxidoreductase (A-specific) (rxn05395_c), EC 1.3.1.0
   NADPH + H+ + 9-methyl-trans-dec-2-enoyl-ACP -> NADP + 9-methyl-decanoyl-ACP  (cytosol)

213. 9-methyl-decanoyl-ACP:malonyl-[acyl-carrier-protein] C-acyltransferase (decarboxylating) (rxn05396_c), EC 2.3.1.0
   Malonyl-acyl-carrierprotein- + 9-methyl-decanoyl-ACP -> CO2 + ACP + 11-methyl-3-oxo-dodecanoyl-ACP  (cytosol)

214. 14-methyl-3-oxo-hexa-decanoyl-ACP:NADP+ oxidoreductase (rxn05380_c), EC 1.1.1.0
   NADPH + H+ + 14-methyl-3-oxo-hexa-decanoyl-ACP -> NADP + 14-methyl-3-hydroxy-hexa-decanoyl-ACP  (cytosol)

215. 14-methyl-3-hydroxy-hexa-decanoyl-ACP hydro-lyase (rxn05381_c), EC 4.2.1.0
   14-methyl-3-hydroxy-hexa-decanoyl-ACP -> H2O + 14-methyl-trans-hexa-dec-2-enoyl-ACP  (cytosol)

216. 14-methyl-trans-hexa-dec-2-enoyl-ACP:NADP+ oxidoreductase (A-specific) (rxn05382_c), EC 1.3.1.0
   NADPH + H+ + 14-methyl-trans-hexa-dec-2-enoyl-ACP -> NADP + 14-methyl-hexa-decanoyl-ACP  (cytosol)

217. 14-methyl-hexa-decanoyl-ACP:[acyl-carrier-protein] transferase (rxn05452_c), EC 2.3.1.0
   CoA + 2 H+ + 14-methyl-hexa-decanoyl-ACP -> fa12coa + ACP  (cytosol)

218. 13-methyl-tetra-decanoyl-ACP:malonyl-[acyl-carrier-protein] C-acyltransferase (decarboxylating) (rxn05404_c), EC 2.3.1.0
   Malonyl-acyl-carrierprotein- + 13-methyl-tetra-decanoyl-ACP -> CO2 + ACP + 15-methyl-3-oxo-hexa-decanoyl-ACP  (cytosol)

219. 15-methyl-3-oxo-hexa-decanoyl-ACP:NADP+ oxidoreductase (rxn05405_c), EC 1.1.1.0
   NADPH + H+ + 15-methyl-3-oxo-hexa-decanoyl-ACP -> NADP + 15-methyl-3-hydroxy-hexa-decanoyl-ACP  (cytosol)

220. 15-methyl-3-hydroxy-hexa-decanoyl-ACP hydro-lyase (rxn05406_c), EC 4.2.1.0
   15-methyl-3-hydroxy-hexa-decanoyl-ACP -> H2O + 15-methyl-trans-hexa-dec-2-enoyl-ACP  (cytosol)

221. 15-methyl-trans-hexa-dec-2-enoyl-ACP:NADP+ oxidoreductase (A-specific) (rxn05407_c), EC 1.3.1.0
   NADPH + H+ + 15-methyl-trans-hexa-dec-2-enoyl-ACP -> NADP + 15-methyl-hexa-decanoyl-ACP  (cytosol)

222. 15-methyl-hexa-decanoyl-ACP:[acyl-carrier-protein] transferase (rxn05454_c), EC 2.3.1.0
   CoA + 2 H+ + 15-methyl-hexa-decanoyl-ACP -> fa11coa + ACP  (cytosol)

223. 8-methyl-decanoyl-ACP:malonyl-[acyl-carrier-protein] C-acyltransferase (decarboxylating) (rxn05371_c), EC 2.3.1.0
   Malonyl-acyl-carrierprotein- + 8-methyl-decanoyl-ACP -> CO2 + ACP + 10-methyl-3-oxo-dodecanoyl-ACP  (cytosol)

224. 10-methyl-3-oxo-dodecanoyl-ACP:NADP+ oxidoreductase (rxn05372_c), EC 1.1.1.0
   NADPH + H+ + 10-methyl-3-oxo-dodecanoyl-ACP -> NADP + 10-methyl-3-hydroxy-dodecanoyl-ACP  (cytosol)

225. 10-methyl-3-hydroxy-dodecanoyl-ACP hydro-lyase (rxn05373_c), EC 4.2.1.0
   10-methyl-3-hydroxy-dodecanoyl-ACP -> H2O + 10-methyl-trans-dodec-2-enoyl-ACP  (cytosol)

226. 10-methyl-trans-dodec-2-enoyl-ACP:NADP+ oxidoreductase (A-specific) (rxn05374_c), EC 1.3.1.0
   NADPH + H+ + 10-methyl-trans-dodec-2-enoyl-ACP -> NADP + 10-methyl-dodecanoyl-ACP  (cytosol)

227. 10-methyl-dodecanoyl-ACP:malonyl-[acyl-carrier-protein] C-acyltransferase (decarboxylating) (rxn05375_c), EC 2.3.1.0
   Malonyl-acyl-carrierprotein- + 10-methyl-dodecanoyl-ACP -> CO2 + ACP + 12-methyl-3-oxo-tetra-decanoyl-ACP  (cytosol)

228. 12-methyl-3-oxo-tetra-decanoyl-ACP:NADP+ oxidoreductase (rxn05376_c), EC 1.1.1.0
   NADPH + H+ + 12-methyl-3-oxo-tetra-decanoyl-ACP -> NADP + 12-methyl-3-hydroxy-tetra-decanoyl-ACP  (cytosol)

229. 12-methyl-3-hydroxy-tetra-decanoyl-ACP hydro-lyase (rxn05377_c), EC 4.2.1.0
   12-methyl-3-hydroxy-tetra-decanoyl-ACP -> H2O + 12-methyl-trans-tetra-dec-2-enoyl-ACP  (cytosol)

230. 12-methyl-trans-tetra-dec-2-enoyl-ACP:NADP+ oxidoreductase (A-specific) (rxn05378_c), EC 1.3.1.0
   NADPH + H+ + 12-methyl-trans-tetra-dec-2-enoyl-ACP -> NADP + 12-methyl-tetra-decanoyl-ACP  (cytosol)

231. 4-methyl-hexanoyl-ACP:malonyl-[acyl-carrier-protein] C-acyltransferase (decarboxylating) (rxn05363_c), EC 2.3.1.0
   Malonyl-acyl-carrierprotein- + 4-methyl-hexanoyl-ACP -> CO2 + ACP + 6-methyl-3-oxo-octanoyl-ACP  (cytosol)

232. 6-methyl-3-oxo-octanoyl-ACP:NADP+ oxidoreductase (rxn05364_c), EC 1.1.1.0
   NADPH + H+ + 6-methyl-3-oxo-octanoyl-ACP -> NADP + 6-methyl-3-hydroxy-octanoyl-ACP  (cytosol)

233. 6-methyl-3-hydroxy-octanoyl-ACP hydro-lyase (rxn05365_c), EC 4.2.1.0
   6-methyl-3-hydroxy-octanoyl-ACP -> H2O + 6-methyl-trans-oct-2-enoyl-ACP  (cytosol)

234. 6-methyl-trans-oct-2-enoyl-ACP:NADP+ oxidoreductase (A-specific) (rxn05366_c), EC 1.3.1.0
   NADPH + H+ + 6-methyl-trans-oct-2-enoyl-ACP -> NADP + 6-methyl-octanoyl-ACP  (cytosol)

235. 6-methyl-octanoyl-ACP:malonyl-[acyl-carrier-protein] C-acyltransferase (decarboxylating) (rxn05367_c), EC 2.3.1.0
   Malonyl-acyl-carrierprotein- + 6-methyl-octanoyl-ACP -> CO2 + ACP + 8-methyl-3-oxo-decanoyl-ACP  (cytosol)

236. 8-methyl-3-oxo-decanoyl-ACP:NADP+ oxidoreductase (rxn05368_c), EC 1.1.1.0
   NADPH + H+ + 8-methyl-3-oxo-decanoyl-ACP -> NADP + 8-methyl-3-hydroxy-decanoyl-ACP  (cytosol)

237. 8-methyl-3-hydroxy-decanoyl-ACP hydro-lyase (rxn05369_c), EC 4.2.1.0
   8-methyl-3-hydroxy-decanoyl-ACP -> H2O + 8-methyl-trans-dec-2-enoyl-ACP  (cytosol)

238. 8-methyl-trans-dec-2-enoyl-ACP:NADP+ oxidoreductase (A-specific) (rxn05370_c), EC 1.3.1.0
   NADPH + H+ + 8-methyl-trans-dec-2-enoyl-ACP -> NADP + 8-methyl-decanoyl-ACP  (cytosol)

239. 4-methyl-3-oxo-hexanoyl-ACP:NADP+ oxidoreductase (rxn05360_c), EC 1.1.1.0
   NADPH + H+ + 4-methyl-3-oxo-hexanoyl-ACP -> NADP + 4-methyl-3-hydroxy-hexanoyl-ACP  (cytosol)

240. 4-methyl-3-hydroxy-hexanoyl-ACP hydro-lyase (rxn05361_c), EC 4.2.1.0
   4-methyl-3-hydroxy-hexanoyl-ACP -> H2O + 4-methyl-trans-hex-2-enoyl-ACP  (cytosol)

241. 4-methyl-trans-hex-2-enoyl-ACP:NADP+ oxidoreductase (A-specific) (rxn05362_c), EC 1.3.1.0
   NADPH + H+ + 4-methyl-trans-hex-2-enoyl-ACP -> NADP + 4-methyl-hexanoyl-ACP  (cytosol)

242. 13-methyl-3-oxo-tetra-decanoyl-ACP:NADP+ oxidoreductase (rxn05401_c), EC 1.1.1.0
   NADPH + H+ + 13-methyl-3-oxo-tetra-decanoyl-ACP -> NADP + 13-methyl-3-hydroxy-tetra-decanoyl-ACP  (cytosol)

243. 13-methyl-3-hydroxy-tetra-decanoyl-ACP hydro-lyase (rxn05402_c), EC 4.2.1.0
   13-methyl-3-hydroxy-tetra-decanoyl-ACP -> H2O + 13-methyl-trans-tetra-dec-2-enoyl-ACP  (cytosol)

244. 13-methyl-trans-tetra-dec-2-enoyl-ACP:NADP+ oxidoreductase (A-specific) (rxn05403_c), EC 1.3.1.0
   NADPH + H+ + 13-methyl-trans-tetra-dec-2-enoyl-ACP -> NADP + 13-methyl-tetra-decanoyl-ACP  (cytosol)